1196177.3 (emmamglass/PATHGENN): Nitrogen metabolism
Organism: Listeria monocytogenes serotype 1/2a str. 95-0093
4 reactions and 7 genes.
The model file names no subsystems; reactions are grouped by the subsystem or pathway that their identifiers have in BiGG, VMH, KEGG or MetaCyc, so a group may be only a fragment of its pathway.
Identifiers like lmo:lmo1835 are KEGG genes, often of other species, which seem to stand in for this genome's matching genes.

1. ATP:carbamate phosphotransferase, EC 2.7.2.2
   Carbamate + ATP ⇌ ADP + Carbamoylphosphate  (cytosol)
   Genes: lmo:lmo1835 or haxi:HAALTHF_04080n or lmo:lmo0039 or lmo:lmo1836

2. ethylnitronate:oxygen 2-oxidoreductase (nitrite-forming), EC 1.13.12.16
   Ethylnitronate + O2 + H+ + FMNH2 ⇌ H2O + FMN + Acetaldehyde + Nitrite  (cytosol)
   Genes: amic:Ami3637_09295

3. ammonium-hydroxide:NADP+ oxidoreductase, EC 1.7.1.4
   Nitrite + 3 NADH + 4 H+ → NH4OH + H2O + 3 NAD  (cytosol)
   Genes: tma:TM0754

4. reduced ferredoxin:dinitrogen oxidoreductase (ATP-hydrolysing), EC 1.18.6.1
   N2 + 16 H2O + 16 ATP + 8 Reducedferredoxin ⇌ 16 ADP + 16 Phosphate + 2 NH3 + 6 H+ + 8 Oxidizedferredoxin + H2  (cytosol)
   Genes: cad:Curi_c03680